A KEGG organism pathway
Organism: Cellulomonas sp. ATA003 (Prokaryotes > Bacteria > Actinomycetota > Cellulomonas)
Derived from the reference map by orthology, which does not show that the pathway is active here.
Only part of this genome's gene assignments is listed here.

Genes:
dnaK (REH70_00065): molecular chaperone DnaK [K04043]
groL (REH70_16830): chaperonin GroEL [K04077; EC 5.6.1.7]

Name of this pathway: Integrated stress response (ISR) signaling pathway - Cellulomonas sp. ATA003
KEGG pathway cela04156
Class: Cellular Processes > Cell growth and death
